Cardiolipin Biosynthesis CL(a-13:0/i-16:0/i-18:0/i-19:0)[rac] (PW540526)

Organism: Mus musculus
Category: Metabolic
Propagated by homology from PW456004

Summary:
Cardiolipin (CL) is an important component of the inner mitochondrial membrane where it constitutes about 20% of the total lipid composition. It is essential for the optimal function of numerous enzymes that are involved in mitochondrial energy metabolism (Wikipedia). Cardiolipin biosynthesis occurs mainly in the mitochondria, but there also exists an alternative synthesis route for CDP-diacylglycerol that takes place in the endoplasmic reticulum. This second route may supplement this pathway. All membrane-localized enzymes are coloured dark green in the image. First, dihydroxyacetone phosphate (or glycerone phosphate) from glycolysis is used by the cytosolic enzyme glycerol-3-phosphate dehydrogenase [NAD(+)] to synthesize sn-glycerol 3-phosphate. Second, the mitochondrial outer membrane enzyme glycerol-3-phosphate acyltransferase esterifies an acyl-group to the sn-1 position of sn-glycerol 3-phosphate to form 1-acyl-sn-glycerol 3-phosphate (lysophosphatidic acid or LPA). Third, the enzyme 1-acyl-sn-glycerol-3-phosphate acyltransferase converts LPA into phosphatidic acid (PA or 1,2-diacyl-sn-glycerol 3-phosphate) by esterifying an acyl-group to the sn-2 position of the glycerol backbone. PA is then transferred to the inner mitochondrial membrane to continue cardiolipin synthesis. Fourth, magnesium-dependent phosphatidate cytidylyltransferase catalyzes the conversion of PA into CDP-diacylglycerol. Fifth, CDP-diacylglycerol--glycerol-3-phosphate 3-phosphatidyltransferase synthesizes phosphatidylglycerophosphate (PGP). Sixth, phosphatidylglycerophosphatase and protein-tyrosine phosphatase dephosphorylates PGP to form phosphatidylglycerol (PG). Last, cardiolipin synthase catalyzes the synthesis of cardiolipin by transferring a phosphatidyl group from a second CDP-diacylglycerol to PG. It requires a divalent metal cation cofactor.

Reactions among these elements:
1. Dihydroxyacetone phosphate + NADH => Glycerol 3-phosphate + NAD; catalysed by Glycerol-3-phosphate dehydrogenase [NAD(+)], cytoplasmic (Gpd1)
2. Anteisotridecanoyl-CoA + Glycerol 3-phosphate => Coenzyme A + LysoPA(a-13:0/0:0); catalysed by Glycerol-3-phosphate acyltransferase
3. LysoPA(a-13:0/0:0) + Isohexadecanoyl-CoA => PA(a-13:0/i-16:0) + Coenzyme A; catalysed by 1-Acyl-sn-glycerol-3-phosphate acyltransferase epsilon
4. Cytidine triphosphate + PA(a-13:0/i-16:0) => Pyrophosphate + CDP-DG(a-13:0/i-16:0); catalysed by Phosphatidate cytidylyltransferase 2
5. CDP-DG(a-13:0/i-16:0) + Glycerol 3-phosphate => PGP(a-13:0/i-16:0) + Cytidine monophosphate; catalysed by CDP-diacylglycerol--glycerol-3-phosphate 3-phosphatidyltransferase, mitochondrial

Proteins:
Glycerol-3-phosphate dehydrogenase [NAD(+)], cytoplasmic (Gpd1, P13707); Glycerol-3-phosphate dehydrogenase [NAD(+)], cytoplasmic (Gpd1, Q5DTS5); 1-Acyl-sn-glycerol-3-phosphate acyltransferase epsilon (Agpat5, Q9D1E8); 1-acyl-sn-glycerol-3-phosphate acyltransferase epsilon (Agpat5, Q8CGN6); Phosphatidate cytidylyltransferase 2 (Cds2, Q99L43); Phosphatidate cytidylyltransferase 2 (Cds2, Q6NSU1); CDP-diacylglycerol--glycerol-3-phosphate 3-phosphatidyltransferase, mitochondrial (Pgs1, Q8BHF7); CDP-diacylglycerol--glycerol-3-phosphate 3-phosphatidyltransferase, mitochondrial (Pgs1, Q8R4R7); Phosphatidylglycerophosphatase and protein-tyrosine phosphatase 1 (Ptpmt1, Q66GT5); Phosphatidylglycerophosphatase and protein-tyrosine phosphatase 1 (Ptpmt1, Q9D622); Glycerol-3-phosphate acyltransferase; Cardiolipin synthase

Genes in the diagram:
Gpam, Crls1

Metabolites:
Anteisotridecanoyl-CoA; CDP-DG(a-13:0/i-16:0); CDP-DG(i-18:0/i-19:0); Coenzyme A; Cytidine monophosphate; Cytidine triphosphate; Dihydroxyacetone phosphate; Glycerol 3-phosphate; Hydrogen Ion; Isohexadecanoyl-CoA; LysoPA(a-13:0/0:0); NAD; NADH; PA(a-13:0/i-16:0); PG(16:0/16:0); PGP(a-13:0/i-16:0); Phosphate; Pyrophosphate; Water